Lactobacillus_reuteri_MM4_1A_ (opencobra/cobratoolbox): Phenylalanine metabolism
Organism: Limosilactobacillus reuteri MM4-1A
4 reactions and 3 genes.

- L-Arogenate + H+ -> CO2 + H2O + L-phenylalanine in the cytosol. L-Arogenate hydro-lyase (EC 4.2.1.51, 4.2.1.91), no gene assigned.
- 2-Oxoglutarate + L-phenylalanine <-> L-glutamate(1-) + keto-phenylpyruvate in the cytosol. Phenylalanine Transaminase (EC 2.6.1.1, 2.6.1.5, 2.6.1.57), encoded by 548485.3.peg.1134 or 548485.3.peg.1486 or 548485.3.peg.297.
- chorismate -> Prephenate in the cytosol. chorismate mutase (EC 5.4.99.5), no gene assigned.
- L-Arogenate + Oxaloacetate <-> L-aspartate(1-) + Prephenate in the cytosol. L-arogenate:2-oxoglutarate aminotransferase, encoded by 548485.3.peg.1134 or 548485.3.peg.1486 or 548485.3.peg.297.

Genes: 548485.3.peg.1134, 548485.3.peg.1486, 548485.3.peg.297